Histidine metabolism in Saccharomyces cerevisiae S288C
Subsystem of The Consensus Genome-Scale Metabolic Model of Yeast (hongzhonglu/digital_cell_course), a genome-scale metabolic model of Saccharomyces cerevisiae S288C. It holds 12 reactions and 9 genes.

1. ATP phosphoribosyltransferase, EC 2.4.2.17
   ATP + PRPP => 5-phosphoribosyl-ATP + diphosphate  (cytoplasm)
   Genes: HIS1 [YER055C]

2. phosphoribosyl-ATP pyrophosphatase, EC 1.1.1.23, 3.5.4.19, 3.6.1.31
   5-phosphoribosyl-ATP + H2O => 1-(5-phosphoribosyl)-5'-AMP + diphosphate + H+  (cytoplasm)
   Genes: HIS4 [YCL030C]

3. phosphoribosyl-AMP cyclohydrolase, EC 1.1.1.23, 3.5.4.19, 3.6.1.31
   1-(5-phosphoribosyl)-5'-AMP + H2O => 1-(5-phospho-D-ribosyl)-5-[(5-phospho-D-ribosylamino)methylideneamino]imidazole-4-carboxamide  (cytoplasm)
   Genes: HIS4 [YCL030C]
   Evidence: PMID 7049842

4. 1-(5-phosphoribosyl)-5-[(5-phosphoribosylamino)methylideneamino)imidazole-4-carboxamide isomerase, EC 5.3.1.16
   1-(5-phospho-D-ribosyl)-5-[(5-phospho-D-ribosylamino)methylideneamino]imidazole-4-carboxamide => 5-[(5-phospho-1-deoxy-D-ribulos-1-ylamino)methylideneamino]-1-(5-phospho-D-ribosyl)imidazole-4-carboxamide  (cytoplasm)
   Genes: HIS6 [YIL020C]

5. Imidazole-glycerol-3-phosphate synthase, EC 2.4.2.-, 4.1.3.-
   5-[(5-phospho-1-deoxy-D-ribulos-1-ylamino)methylideneamino]-1-(5-phospho-D-ribosyl)imidazole-4-carboxamide + L-glutamine => AICAR + D-erythro-1-(imidazol-4-yl)glycerol 3-phosphate + H+ + L-glutamate  (cytoplasm)
   Genes: HIS7 [YBR248C]

6. imidazoleglycerol-phosphate dehydratase, EC 4.2.1.19
   D-erythro-1-(imidazol-4-yl)glycerol 3-phosphate => 3-(imidazol-4-yl)-2-oxopropyl dihydrogen phosphate + H2O  (cytoplasm)
   Genes: HIS3 [YOR202W]

7. histidinol-phosphate transaminase, EC 2.6.1.9
   3-(imidazol-4-yl)-2-oxopropyl dihydrogen phosphate + L-glutamate => 2-oxoglutarate + L-histidinol phosphate  (cytoplasm)
   Genes: HIS5 [YIL116W]

8. histidinol-phosphatase, EC 3.1.3.15
   H2O + L-histidinol phosphate => L-histidinol + phosphate  (cytoplasm)
   Genes: HIS2 [YFR025C]

9. histidinol dehydrogenase, EC 1.1.1.23, 3.5.4.19, 3.6.1.31
   H2O + L-histidinol + 2 NAD => 3 H+ + L-histidine + 2 NADH  (cytoplasm)
   Genes: HIS4 [YCL030C]

10. raffinose invertase
   H2O + raffinose => D-fructose + melibiose  (extracellular)
   Evidence: PMID 4967422
   Note: model.S(612,2007) curated (PR #222)

11. Imidazole acetaldehyde:NAD+ oxidoreductase, EC 1.2.1.3
   H2O + NAD + Imidazole-4-acetaldehyde <=> 2 H+ + NADH + Imidazole-4-acetate  (cytoplasm)
   Genes: HFD1 [YMR110C]
   Note: added after new annotation (PR #142) | model.S(601,3660) curated (PR #222)

12. S-adenosyl-L-methionine:carnosine N-methyltransferase, EC 2.1.1.22
   S-adenosyl-L-methionine + carnosine <=> H+ + S-adenosyl-L-homocysteine + anserine  (cytoplasm)
   Genes: YNL092W
   Note: added after new annotation (PR #142)